1167628.4 (emmamglass/ProbioticsAndWomensHealth): genome-scale metabolic model of Actinomyces massiliensis 4401292
File 1167628.4.sbml in the GitHub repository emmamglass/ProbioticsAndWomensHealth.

The model has 1030 reactions, 1129 metabolites and 841 genes. Metabolites by compartment: cytosol 1079, extracellular 50.
The model file names no subsystems; reactions are grouped by the subsystem or pathway that their identifiers have in BiGG, VMH, KEGG or MetaCyc, so a group may be only a fragment of its pathway.

Subsystems (reactions, genes):
- Reactions with no subsystem: 82, 102
- Purine metabolism: 81, 87
- Exchange and demand reactions: 51, 0
- Transport: 40, 0
- Pyrimidine metabolism: 39, 39
- Fatty acid biosynthesis: 36, 18
- Glycolysis / Gluconeogenesis: 32, 43
- Cysteine and methionine metabolism: 27, 28
- Porphyrin and chlorophyll metabolism: 24, 29
- Glycine, serine and threonine metabolism: 23, 31
- Arginine and proline metabolism: 23, 24
- Metabolism of xenobiotics by cytochrome P450: 21, 6
- Fructose and mannose metabolism: 20, 31
- Starch and sucrose metabolism: 18, 30
- Ubiquinone and other terpenoid-quinone biosynthesis: 18, 22
- Pentose phosphate pathway: 17, 26
- Nicotinate and nicotinamide metabolism: 17, 18
- Phenylalanine, tyrosine and tryptophan biosynthesis: 17, 22
- Alanine, aspartate and glutamate metabolism: 16, 24
- Valine, leucine and isoleucine biosynthesis: 16, 8
- One carbon pool by folate: 15, 13
- Terpenoid backbone biosynthesis: 15, 14
- Amino sugar and nucleotide sugar metabolism: 14, 22
- Glycerophospholipid metabolism: 14, 20
- Pantothenate and CoA biosynthesis: 13, 12
- Galactose metabolism: 12, 23
- Folate biosynthesis: 12, 12
- Citrate cycle (TCA cycle): 12, 14
- Glyoxylate and dicarboxylate metabolism: 11, 19
- Lysine biosynthesis: 11, 20
- Pentose and glucuronate interconversions: 11, 13
- Histidine metabolism: 11, 14
- Chlorocyclohexane and chlorobenzene degradation: 10, 5
- Pyruvate metabolism: 10, 18
- Valine, leucine and isoleucine degradation: 9, 7
- Glutathione metabolism: 9, 8
- Phenylalanine metabolism: 8, 18
- Vitamin B6 metabolism: 8, 7
- Thiamine metabolism: 8, 8
- Methane metabolism: 8, 13
- Fatty acid elongation: 7, 1
- Peptidoglycan biosynthesis: 6, 9
- Streptomycin biosynthesis: 6, 11
- Riboflavin metabolism: 6, 9
- Selenocompound metabolism: 6, 18
- Nitrogen metabolism: 6, 15
- Glucosinolate biosynthesis: 6, 1
- Glycerolipid metabolism: 5, 11
- Sulfur metabolism: 5, 7
- Chloroalkane and chloroalkene degradation: 5, 6
- Propanoate metabolism: 5, 6
- Aminobenzoate degradation: 5, 5
- Drug metabolism - other enzymes: 5, 9
- Limonene and pinene degradation: 5, 4
- Drug metabolism - cytochrome P450: 4, 5
- Inositol phosphate metabolism: 4, 3
- Carotenoid biosynthesis: 4, 2
- Benzoate degradation: 3, 7
- Fatty Acid Degradation: 3, 5
- D-Glutamine and D-glutamate metabolism: 3, 5
- Butanoate metabolism: 3, 2
- beta-Alanine metabolism: 3, 3
- Sphingolipid metabolism: 3, 4
- Arachidonic acid metabolism: 3, 2
- Lipopolysaccharide biosynthesis: 3, 3
- Biotin metabolism: 3, 3
- phytyl diphosphate biosynthesis: 3, 1
- Fluorobenzoate degradation: 2, 3
- Toluene degradation: 2, 3
- D-Alanine metabolism: 2, 6
- Biosynthesis of type II polyketide products: 2, 3
- Naphthalene degradation: 2, 3
- Tyrosine metabolism: 2, 4
- Cyanoamino acid metabolism: 2, 5
- Phenylpropanoid biosynthesis: 2, 7
- Butirosin and neomycin biosynthesis: 2, 4
- molybdenum cofactor biosynthesis: 2, 8
- Aminoacyl-tRNA biosynthesis: 2, 3
- Tryptophan metabolism: 2, 3
- Carbon fixation in photosynthetic organisms: 2, 7
- Caprolactam degradation: 2, 4
- Phosphonate and phosphinate metabolism: 2, 2
- Ascorbate and aldarate metabolism: 2, 2
- Biosynthesis of ansamycins: 2, 5
- Penicillin and cephalosporin biosynthesis: 2, 3
- Taurine and hypotaurine metabolism: 2, 2
- Tropane, piperidine and pyridine alkaloid biosynthesis: 2, 1
- glycerol degradation V: 1, 6
- Retinol metabolism: 1, 3
- Biosynthesis of unsaturated fatty acids: 1, 8
- N-Glycan biosynthesis: 1, 7
- superpathway of cytosolic glycolysis (plants), pyruvate dehydrogenase and TCA cycle: 1, 5
- phenazine-1-carboxylate biosynthesis: 1, 1
- Glycosphingolipid biosynthesis - ganglio series: 1, 1
- Styrene degradation: 1, 2
- pyruvate fermentation to acetate and lactate I: 1, 5
- unsaturated, even numbered fatty acid beta-oxidation: 1, 1
- C5-Branched dibasic acid metabolism: 1, 2
- enterobacterial common antigen biosynthesis: 1, 3
- Polyketide sugar unit biosynthesis: 1, 1
- lactose degradation II: 1, 2
- Lipoic acid metabolism: 1, 2
- Steroid hormone biosynthesis: 1, 1
- Biosynthesis of vancomycin group antibiotics: 1, 1
- superpathway of seleno-compound metabolism: 1, 1
- Ether lipid metabolism: 1, 1
- trehalose degradation I (low osmolarity): 1, 1
- S-methyl-5'-thioadenosine degradation III: 1, 1
- Puromycin biosynthesis: 1, 1
- Lysine degradation: 1, 1
- Bisphenol degradation: 1, 1
- fatty acid beta-oxidation II (peroxisome): 1, 1
- Biosynthesis of 12-, 14- and 16-membered macrolides: 1, 1
- iron reduction and absorption: 1, 0
- nitrate reduction I (denitrification): 1, 0
- L-lysine biosynthesis I: 1, 0
- 1,3-propanediol biosynthesis (engineered): 1, 0
- nitrite-dependent anaerobic methane oxidation: 1, 0

Biomass reaction Biomass Reaction: 0.4 Protein biosynthesis + 0.15 RNA transcription + 0.05 DNA replication + 0.05 Lipid + 0.2 Cofactor Pool + 20 H2O + 20 ATP => Biomass + 20 ADP + 20 Phosphate